Lahtvee2016 - Automatically generated model for S. cerevisiae - temp33_2 (BioModels MODEL1511100023): NAD biosynthesis
Organism: Saccharomyces cerevisiae
4 reactions.

1. Purine-nucleoside phosphorylase (U103__OLD), EC 2.4.2.1
   adenosine + phosphate ⇌ alpha-D-ribose 1-phosphate + adenine  (cytosol)

2. Purine-nucleoside phosphorylase (U104__OLD), EC 2.4.2.1
   guanosine + phosphate ⇌ alpha-D-ribose 1-phosphate + guanine  (cytosol)

3. NADH kinase POS5, mitochondrial (r0458), EC 2.7.1.86
   ATP + NAD(+) → ADP + NADP(+)  (cytosol)

4. NADP phosphatase (U101__OLD), EC 3.1.2.-
   NADP(+) + H2O → NAD(+) + phosphate  (cytosol)